Glycerophospholipid metabolism in Escherichia coli K-12
Subsystem of Escherichia_coli_K12_SEED_model (yw595/SEED), a genome-scale metabolic model of Escherichia coli K-12. It holds 7 reactions and 6 genes.
The model file names no subsystems; reactions are grouped by the subsystem or pathway that their identifiers have in BiGG, VMH, KEGG or MetaCyc, so a group may be only a fragment of its pathway.

reaction | equation | compartment | EC | gene rule | PMID
sn-Glycero-3-phosphocholine glycerophosphohydrolase | H2O + Glycerophosphocholine -> Glycerol-3-phosphate + Choline | cytosol | 3.1.4.46 | peg.2212 | -
sn-Glycerol-3-phosphate:NADP+ 2-oxidoreductase | NADP + Glycerol-3-phosphate <-> NADPH + H+ + Glycerone-phosphate | cytosol | 1.1.1.94 | peg.3544 | -
CDPdiacylglycerol:sn-glycerol-3-phosphate 3-phosphatidyltransferase | Glycerol-3-phosphate + CDP-diacylglycerol <-> CMP + Phosphatidylglycerophosphate | cytosol | 2.7.8.5 | peg.1892 | -
sn-Glycero-3-phosphoethanolamine glycerophosphohydrolase | H2O + Glycerophosphoethanolamine -> Glycerol-3-phosphate + Aminoethanol | cytosol | 3.1.4.46 | peg.2212 | -
Ethanolamine ammonia-lyase | Aminoethanol -> NH3 + Acetaldehyde | cytosol | 4.3.1.7 | peg.2408andpeg.2409 | -
CDPdiacylglycerol phosphatidylhydrolase | H2O + CDP-diacylglycerol -> CMP + 1,2-diacyl-sn-glycerol 3-phosphate | cytosol | 3.6.1.26 | peg.3837 | -
CTP:phosphatidate cytidyltransferase | CTP + 1,2-diacyl-sn-glycerol 3-phosphate <-> PPi + CDP-diacylglycerol | cytosol | 2.7.7.41 | peg.175 | -

Genes: peg.3544, peg.2408andpeg.2409, peg.2212, peg.3837, peg.175, peg.1892